SRR9220176.asm1 (Gibbons-Lab/2021_microbiome_course_data): Fatty acid synthesis
Organism: an organism or community that the file does not name
4 reactions and 6 genes.
The model file names no subsystems; reactions are grouped by the subsystem or pathway that their identifiers have in BiGG, VMH, KEGG or MetaCyc, so a group may be only a fragment of its pathway.

1. Fatty acid biosynthesis (n-C14:1)
   Dodecanoyl-ACP (n-C12:0ACP) + 2 H+ + Malonyl-[acyl-carrier protein] + NADPH → Acyl carrier protein + CO2 + H2O + NADP+ + Cis-tetradec-7-enoyl-[acyl-carrier protein] (n-C14:1)  (cytosol)
   Genes: (k141_164_30 and k141_313_3 and k141_313_5 and k141_98_10) or (k141_313_3 and k141_313_4 and k141_313_5 and k141_98_10)

2. B-ketoacyl synthetase (octadecanoate), EC 2.3.1.41
   Acetyl-CoA + 23 H+ + 8 Malonyl CoA + 16 NADPH → 8 CO2 + 9 CoA + 7 H2O + 16 NADP+ + Octadecanoate (n-C18:0)  (cytosol)
   Genes: (k141_313_3 and k141_313_4 and k141_313_5) or (k141_313_3 and k141_313_4 and k141_313_5 and k141_313_7)

3. B-ketoacyl synthetase (n-C18:1)
   Acetyl-CoA + 22 H+ + 8 Malonyl CoA + 15 NADPH → 8 CO2 + 9 CoA + 7 H2O + 15 NADP+ + Octadecenoate (n-C18:1)  (cytosol)
   Genes: (k141_313_3 and k141_313_4 and k141_313_5) or (k141_313_3 and k141_313_4 and k141_313_5 and k141_313_7)

4. B-ketoacyl synthetase (n-C16:1)
   Acetyl-CoA + 19 H+ + 7 Malonyl CoA + 13 NADPH → 7 CO2 + 8 CoA + 6 H2O + Hexadecenoate (n-C16:1) + 13 NADP+  (cytosol)
   Genes: (k141_313_3 and k141_313_4 and k141_313_5) or (k141_313_3 and k141_313_4 and k141_313_5 and k141_313_7)